Lipopolysaccharide biosynthesis in Carnobacterium maltaromaticum
Subsystem of Carnobacterium_maltaromaticum_A42_bc86_testmultiplegenomes (TheMEMOLab/SalmonMicrobialGenomeAtlas_SMGA), a genome-scale metabolic model of Carnobacterium maltaromaticum. It holds 29 reactions and 1 gene.

1. 3-Deoxy-D-manno-octulosonate synthase
   D-Arabinose + Pyruvate → 3-Deoxy-D-manno-2-octulosonate  (cytosol)

2. 3-deoxy-manno-octulosonate cytidylyltransferase, EC 2.7.7.38
   CTP + 3-Deoxy-D-manno-2-octulosonate → CMP-3-deoxy-D-manno-octulosonate + Diphosphate  (cytosol)

3. 3-deoxy-D-manno-octulosonic acid transferase
   CMP-3-deoxy-D-manno-octulosonate + KDO-lipid IV(A) ⇌ CMP + proton + KDO(2)-lipid IV(A)  (cytosol)

4. Endotoxin Synthesis (lauroyl transferase), EC 2.3.1.241
   Dodecanoyl-ACP (n-C12:0ACP) + KDO(2)-lipid IV(A) → acyl carrier protein + KDO(2)-lipid IV(A) with laurate  (cytosol)

5. Endotoxin Synthesis (myristoyl transferase), EC 2.3.1.243
   KDO(2)-lipid IV(A) with laurate + Myristoyl-ACP (n-C14:0ACP) → acyl carrier protein + KDO(2)-lipid (A)  (cytosol)

6. heptosyltransferase I (LPS core synthesis), EC 2.4
   ADP-L-glycero-D-manno-heptose + KDO(2)-lipid (A) → ADP + proton + heptosyl-kdo2-lipidA  (cytosol)

7. heptosyltransferase II (LPS core synthesis), EC 2
   ADP-L-glycero-D-manno-heptose + heptosyl-kdo2-lipidA → ADP + proton + heptosyl-heptosyl-kdo2-lipidA  (cytosol)

8. LPS heptose kinase I (LPS core synthesis)
   ATP + heptosyl-heptosyl-kdo2-lipidA → ADP + proton + phospho-heptosyl-heptosyl-kdo2-lipidA  (cytosol)

9. heptosyltransferase III (LPS core synthesis)
   ADP-L-glycero-D-manno-heptose + phospho-heptosyl-heptosyl-kdo2-lipidA → ADP + proton + heptosyl-phospho-heptosyl-heptosyl-kdo2-lipidA  (cytosol)

10. LPS heptose kinase II (LPS core synthesis)
   ATP + heptosyl-phospho-heptosyl-heptosyl-kdo2-lipidA → ADP + proton + phospho-heptosyl-phospho-heptosyl-heptosyl-kdo2-lipidA  (cytosol)

11. 3-deoxy-D-manno-octulosonic acid transferase III (LPS core biosynthesis)
   CMP-3-deoxy-D-manno-octulosonate + phospho-heptosyl-phospho-heptosyl-heptosyl-kdo2-lipidA → CMP + proton + kdo-phospho-heptosyl-phospho-heptosyl-heptosyl-kdo2-lipidA  (cytosol)

12. rhamnosyltransferase I (LPS core biosynthesis)
   dTDP-L-rhamnose + kdo-phospho-heptosyl-phospho-heptosyl-heptosyl-kdo2-lipidA → dTDP + proton + inner core oligosaccharide lipid A (E coli)  (cytosol)

13. glucosyltransferase I (LPS core synthesis)
   inner core oligosaccharide lipid A (E coli) + UDPglucose → glucosyl-inner core oligosaccharide lipid A + proton + UDP  (cytosol)

14. galactosyltransferase I (LPS core synthesis)
   glucosyl-inner core oligosaccharide lipid A + UDPglucose → galactosyl-glucosyl-inner core oligosaccharide lipid A + proton + UDP  (cytosol)

15. glucosyltransferase II (LPS core synthesis)
   galactosyl-glucosyl-inner core oligosaccharide lipid A + UDPglucose → glucosyl-galactosyl-glucosyl-inner core oligosaccharide lipid A + proton + UDP  (cytosol)

16. glucosyltransferase III (LPS core synthesis)
   glucosyl-galactosyl-glucosyl-inner core oligosaccharide lipid A + UDPglucose → glucosyl-glucosyl-galactosyl-glucosyl-inner core oligosaccharide lipid A + proton + UDP  (cytosol)

17. heptosyltransferase IV (LPS core synthesis), EC 2.4.1.56
   ADP-L-glycero-D-manno-heptose + glucosyl-glucosyl-galactosyl-glucosyl-inner core oligosaccharide lipid A → ADP + core oligosaccharide lipid A + proton  (cytosol)

18. 3-deoxy-D-manno-octulosonic acid transferase, EC 2.4.99.12
   CMP-3-deoxy-D-manno-octulosonate + 2,3,23-Tetrakis(beta-hydroxymyristoyl)-D-glucosaminyl-1,6-beta-D-glucosamine 1,4-bisphosphate → CMP + proton + KDO-lipid IV(A)  (cytosol)

19. sedoheptulose 7-phosphate isomerase (reversible)
   Sedoheptulose 7-phosphate ⇌ D-Glycero-D-manno-heptose 7-phosphate  (cytosol)

20. D-glycero-D-manno-heptose 7-phosphate kinase
   ATP + D-Glycero-D-manno-heptose 7-phosphate → ADP + D-Glycero-D-manno-heptose 1,7-bisphosphate + proton  (cytosol)

21. D-glycero-D-manno-heptose 1,7-bisphosphate phosphatase
   D-Glycero-D-manno-heptose 1,7-bisphosphate + Water → D-Glycero-D-manno-heptose 1-phosphate + hydrogenphosphate  (cytosol)

22. D-glycero-D-manno-hepose 1-phosphate adenyltransferase, EC 2.7.7.70
   ATP + D-Glycero-D-manno-heptose 1-phosphate + proton → ADP-D-glycero-D-manno-heptose + Diphosphate  (cytosol)

23. ADP-D-glycero-D-manno-heptose epimerase, EC 5.1.3.20
   ADP-D-glycero-D-manno-heptose → ADP-L-glycero-D-manno-heptose  (cytosol)

24. dTDP-4-dehydrorhamnose reductase, reversible
   dTDP-4-dehydro-6-deoxy-L-mannose(2-) + proton + Nicotinamide adenine dinucleotide phosphate - reduced ⇌ dTDP-L-rhamnose + Nicotinamide adenine dinucleotide phosphate  (cytosol)
   Genes: Carnobacterium_maltaromaticum_A42_bc86__testmultiplegenomes.RAST.CDS.3381

25. UDP-3-O-acetylglucosamine deacetylase, EC 3.5.1.108
   Water + UDP-3-O-(3-hydroxytetradecanoyl)-N-acetylglucosamine → Acetate + UDP-3-O-(3-hydroxytetradecanoyl)-D-glucosamine  (cytosol)

26. UDP-3-O-(3-hydroxymyristoyl)glucosamine acyltransferase, EC 2.3.1.191
   (R)-3-Hydroxytetradecanoyl-[acyl-carrier protein] + UDP-3-O-(3-hydroxytetradecanoyl)-D-glucosamine → acyl carrier protein + proton + UDP-2,3-bis(3-hydroxytetradecanoyl)glucosamine  (cytosol)

27. Lipid A disaccaride synthase, EC 2.4.1.182
   2,3-Bis(3-hydroxytetradecanoyl)-beta-D-glucosaminyl 1-phosphate + UDP-2,3-bis(3-hydroxytetradecanoyl)glucosamine → proton + Lipid A Disaccharide + UDP  (cytosol)

28. Tetraacyldisaccharide 4kinase, EC 2.7.1.130
   ATP + Lipid A Disaccharide → ADP + proton + 2,3,23-Tetrakis(beta-hydroxymyristoyl)-D-glucosaminyl-1,6-beta-D-glucosamine 1,4-bisphosphate  (cytosol)

29. UDP-sugar hydrolase, EC 3.6.1.54
   Water + UDP-2,3-bis(3-hydroxytetradecanoyl)glucosamine → 2 proton + 2,3-Bis(3-hydroxytetradecanoyl)-beta-D-glucosaminyl 1-phosphate + UMP  (cytosol)